Reactions with no subsystem in an organism or community that the file does not name (part 2 of 12)
Subsystem of H_sapiens_RECON1 (ankueken/SCC), a genome-scale metabolic model of an organism or community that the file does not name. It holds 4878 reactions and 337 genes.

474. Enzyme_GPR_237_Import_Export
   Enzyme_GPR_237 ->
   Genes: unknown gene

475. Enzyme GPR 238 Import Export
   -> Enzyme_GPR_238
   Genes: unknown gene

476. Enzyme_GPR_238_Import_Export
   Enzyme_GPR_238 ->
   Genes: unknown gene

477. Enzyme GPR 239 Import Export
   -> Enzyme_GPR_239
   Genes: unknown gene

478. Enzyme_GPR_239_Import_Export
   Enzyme_GPR_239 ->
   Genes: unknown gene

479. Enzyme GPR 240 Import Export
   -> Enzyme_GPR_240
   Genes: unknown gene

480. Enzyme_GPR_240_Import_Export
   Enzyme_GPR_240 ->
   Genes: unknown gene

481. Enzyme GPR 241 Import Export
   -> Enzyme_GPR_241
   Genes: unknown gene

482. Enzyme_GPR_241_Import_Export
   Enzyme_GPR_241 ->
   Genes: unknown gene

483. Enzyme GPR 242 Import Export
   -> Enzyme_GPR_242
   Genes: unknown gene

484. Enzyme_GPR_242_Import_Export
   Enzyme_GPR_242 ->
   Genes: unknown gene

485. Enzyme GPR 243 Import Export
   -> Enzyme_GPR_243
   Genes: unknown gene

486. Enzyme_GPR_243_Import_Export
   Enzyme_GPR_243 ->
   Genes: unknown gene

487. Enzyme GPR 244 Import Export
   -> Enzyme_GPR_244
   Genes: unknown gene

488. Enzyme_GPR_244_Import_Export
   Enzyme_GPR_244 ->
   Genes: unknown gene

489. Enzyme GPR 245 Import Export
   -> Enzyme_GPR_245
   Genes: unknown gene

490. Enzyme_GPR_245_Import_Export
   Enzyme_GPR_245 ->
   Genes: unknown gene

491. Enzyme GPR 246 Import Export
   -> Enzyme_GPR_246
   Genes: unknown gene

492. Enzyme_GPR_246_Import_Export
   Enzyme_GPR_246 ->
   Genes: unknown gene

493. Enzyme GPR 247 Import Export
   -> Enzyme_GPR_247
   Genes: unknown gene

494. Enzyme_GPR_247_Import_Export
   Enzyme_GPR_247 ->
   Genes: unknown gene

495. Enzyme GPR 248 Import Export
   -> Enzyme_GPR_248
   Genes: unknown gene

496. Enzyme_GPR_248_Import_Export
   Enzyme_GPR_248 ->
   Genes: unknown gene

497. Enzyme GPR 249 Import Export
   -> Enzyme_GPR_249
   Genes: unknown gene

498. Enzyme_GPR_249_Import_Export
   Enzyme_GPR_249 ->
   Genes: unknown gene

499. Enzyme GPR 250 Import Export
   -> Enzyme_GPR_250
   Genes: unknown gene

500. Enzyme_GPR_250_Import_Export
   Enzyme_GPR_250 ->
   Genes: unknown gene

501. Enzyme GPR 251 Import Export
   -> Enzyme_GPR_251
   Genes: unknown gene

502. Enzyme_GPR_251_Import_Export
   Enzyme_GPR_251 ->
   Genes: unknown gene

503. Enzyme GPR 252 Import Export
   -> Enzyme_GPR_252
   Genes: unknown gene

504. Enzyme_GPR_252_Import_Export
   Enzyme_GPR_252 ->
   Genes: unknown gene

505. Enzyme GPR 253 Import Export
   -> Enzyme_GPR_253
   Genes: unknown gene

506. Enzyme_GPR_253_Import_Export
   Enzyme_GPR_253 ->
   Genes: unknown gene

507. Enzyme GPR 254 Import Export
   -> Enzyme_GPR_254
   Genes: unknown gene

508. Enzyme_GPR_254_Import_Export
   Enzyme_GPR_254 ->
   Genes: unknown gene

509. Enzyme GPR 255 Import Export
   -> Enzyme_GPR_255
   Genes: unknown gene

510. Enzyme_GPR_255_Import_Export
   Enzyme_GPR_255 ->
   Genes: unknown gene

511. Enzyme GPR 256 Import Export
   -> Enzyme_GPR_256
   Genes: unknown gene

512. Enzyme_GPR_256_Import_Export
   Enzyme_GPR_256 ->
   Genes: unknown gene

513. Enzyme GPR 257 Import Export
   -> Enzyme_GPR_257
   Genes: unknown gene

514. Enzyme_GPR_257_Import_Export
   Enzyme_GPR_257 ->
   Genes: unknown gene

515. Enzyme GPR 258 Import Export
   -> Enzyme_GPR_258
   Genes: unknown gene

516. Enzyme_GPR_258_Import_Export
   Enzyme_GPR_258 ->
   Genes: unknown gene

517. Enzyme GPR 259 Import Export
   -> Enzyme_GPR_259
   Genes: unknown gene

518. Enzyme_GPR_259_Import_Export
   Enzyme_GPR_259 ->
   Genes: unknown gene

519. Enzyme GPR 260 Import Export
   -> Enzyme_GPR_260
   Genes: unknown gene

520. Enzyme_GPR_260_Import_Export
   Enzyme_GPR_260 ->
   Genes: unknown gene

521. Enzyme GPR 261 Import Export
   -> Enzyme_GPR_261
   Genes: unknown gene

522. Enzyme_GPR_261_Import_Export
   Enzyme_GPR_261 ->
   Genes: unknown gene

523. Enzyme GPR 262 Import Export
   -> Enzyme_GPR_262
   Genes: unknown gene

524. Enzyme_GPR_262_Import_Export
   Enzyme_GPR_262 ->
   Genes: unknown gene

525. Enzyme GPR 263 Import Export
   -> Enzyme_GPR_263
   Genes: unknown gene

526. Enzyme_GPR_263_Import_Export
   Enzyme_GPR_263 ->
   Genes: unknown gene

527. Enzyme GPR 264 Import Export
   -> Enzyme_GPR_264
   Genes: unknown gene

528. Enzyme_GPR_264_Import_Export
   Enzyme_GPR_264 ->
   Genes: unknown gene

529. Enzyme GPR 265 Import Export
   -> Enzyme_GPR_265
   Genes: unknown gene

530. Enzyme_GPR_265_Import_Export
   Enzyme_GPR_265 ->
   Genes: unknown gene

531. Enzyme GPR 266 Import Export
   -> Enzyme_GPR_266
   Genes: unknown gene

532. Enzyme_GPR_266_Import_Export
   Enzyme_GPR_266 ->
   Genes: unknown gene

533. Enzyme GPR 267 Import Export
   -> Enzyme_GPR_267
   Genes: unknown gene

534. Enzyme_GPR_267_Import_Export
   Enzyme_GPR_267 ->
   Genes: unknown gene

535. Enzyme GPR 268 Import Export
   -> Enzyme_GPR_268
   Genes: unknown gene

536. Enzyme_GPR_268_Import_Export
   Enzyme_GPR_268 ->
   Genes: unknown gene

537. Enzyme GPR 269 Import Export
   -> Enzyme_GPR_269
   Genes: unknown gene

538. Enzyme_GPR_269_Import_Export
   Enzyme_GPR_269 ->
   Genes: unknown gene

539. Enzyme GPR 270 Import Export
   -> Enzyme_GPR_270
   Genes: unknown gene

540. Enzyme_GPR_270_Import_Export
   Enzyme_GPR_270 ->
   Genes: unknown gene

541. Enzyme GPR 271 Import Export
   -> Enzyme_GPR_271
   Genes: unknown gene

542. Enzyme_GPR_271_Import_Export
   Enzyme_GPR_271 ->
   Genes: unknown gene

543. Enzyme GPR 272 Import Export
   -> Enzyme_GPR_272
   Genes: unknown gene

544. Enzyme_GPR_272_Import_Export
   Enzyme_GPR_272 ->
   Genes: unknown gene

545. Enzyme GPR 273 Import Export
   -> Enzyme_GPR_273
   Genes: unknown gene

546. Enzyme_GPR_273_Import_Export
   Enzyme_GPR_273 ->
   Genes: unknown gene

547. Enzyme GPR 274 Import Export
   -> Enzyme_GPR_274
   Genes: unknown gene

548. Enzyme_GPR_274_Import_Export
   Enzyme_GPR_274 ->
   Genes: unknown gene

549. Enzyme GPR 275 Import Export
   -> Enzyme_GPR_275
   Genes: unknown gene

550. Enzyme_GPR_275_Import_Export
   Enzyme_GPR_275 ->
   Genes: unknown gene

551. Enzyme GPR 276 Import Export
   -> Enzyme_GPR_276
   Genes: unknown gene

552. Enzyme_GPR_276_Import_Export
   Enzyme_GPR_276 ->
   Genes: unknown gene

553. Enzyme GPR 277 Import Export
   -> Enzyme_GPR_277
   Genes: unknown gene

554. Enzyme_GPR_277_Import_Export
   Enzyme_GPR_277 ->
   Genes: unknown gene

555. Enzyme GPR 278 Import Export
   -> Enzyme_GPR_278
   Genes: unknown gene

556. Enzyme_GPR_278_Import_Export
   Enzyme_GPR_278 ->
   Genes: unknown gene

557. Enzyme GPR 279 Import Export
   -> Enzyme_GPR_279
   Genes: unknown gene

558. Enzyme_GPR_279_Import_Export
   Enzyme_GPR_279 ->
   Genes: unknown gene

559. Enzyme GPR 280 Import Export
   -> Enzyme_GPR_280
   Genes: unknown gene

560. Enzyme_GPR_280_Import_Export
   Enzyme_GPR_280 ->
   Genes: unknown gene

561. Enzyme GPR 281 Import Export
   -> Enzyme_GPR_281
   Genes: unknown gene

562. Enzyme_GPR_281_Import_Export
   Enzyme_GPR_281 ->
   Genes: unknown gene

563. Enzyme GPR 282 Import Export
   -> Enzyme_GPR_282
   Genes: unknown gene

564. Enzyme_GPR_282_Import_Export
   Enzyme_GPR_282 ->
   Genes: unknown gene

565. Enzyme GPR 283 Import Export
   -> Enzyme_GPR_283
   Genes: unknown gene

566. Enzyme_GPR_283_Import_Export
   Enzyme_GPR_283 ->
   Genes: unknown gene

567. Enzyme GPR 284 Import Export
   -> Enzyme_GPR_284
   Genes: unknown gene

568. Enzyme_GPR_284_Import_Export
   Enzyme_GPR_284 ->
   Genes: unknown gene

569. Enzyme GPR 285 Import Export
   -> Enzyme_GPR_285
   Genes: unknown gene

570. Enzyme_GPR_285_Import_Export
   Enzyme_GPR_285 ->
   Genes: unknown gene

571. Enzyme GPR 286 Import Export
   -> Enzyme_GPR_286
   Genes: unknown gene

572. Enzyme_GPR_286_Import_Export
   Enzyme_GPR_286 ->
   Genes: unknown gene

573. Enzyme GPR 287 Import Export
   -> Enzyme_GPR_287
   Genes: unknown gene

574. Enzyme_GPR_287_Import_Export
   Enzyme_GPR_287 ->
   Genes: unknown gene

575. Enzyme GPR 288 Import Export
   -> Enzyme_GPR_288
   Genes: unknown gene

576. Enzyme_GPR_288_Import_Export
   Enzyme_GPR_288 ->
   Genes: unknown gene

577. Enzyme GPR 289 Import Export
   -> Enzyme_GPR_289
   Genes: unknown gene

578. Enzyme_GPR_289_Import_Export
   Enzyme_GPR_289 ->
   Genes: unknown gene

579. Enzyme GPR 290 Import Export
   -> Enzyme_GPR_290
   Genes: unknown gene

580. Enzyme_GPR_290_Import_Export
   Enzyme_GPR_290 ->
   Genes: unknown gene

581. Enzyme GPR 291 Import Export
   -> Enzyme_GPR_291
   Genes: unknown gene

582. Enzyme_GPR_291_Import_Export
   Enzyme_GPR_291 ->
   Genes: unknown gene

583. Enzyme GPR 292 Import Export
   -> Enzyme_GPR_292
   Genes: unknown gene

584. Enzyme_GPR_292_Import_Export
   Enzyme_GPR_292 ->
   Genes: unknown gene

585. Enzyme GPR 293 Import Export
   -> Enzyme_GPR_293
   Genes: unknown gene

586. Enzyme_GPR_293_Import_Export
   Enzyme_GPR_293 ->
   Genes: unknown gene

587. Enzyme GPR 294 Import Export
   -> Enzyme_GPR_294
   Genes: unknown gene

588. Enzyme_GPR_294_Import_Export
   Enzyme_GPR_294 ->
   Genes: unknown gene

589. Enzyme GPR 295 Import Export
   -> Enzyme_GPR_295
   Genes: unknown gene

590. Enzyme_GPR_295_Import_Export
   Enzyme_GPR_295 ->
   Genes: unknown gene

591. Enzyme GPR 296 Import Export
   -> Enzyme_GPR_296
   Genes: unknown gene

592. Enzyme_GPR_296_Import_Export
   Enzyme_GPR_296 ->
   Genes: unknown gene

593. Enzyme GPR 297 Import Export
   -> Enzyme_GPR_297
   Genes: unknown gene

594. Enzyme_GPR_297_Import_Export
   Enzyme_GPR_297 ->
   Genes: unknown gene

595. Enzyme GPR 298 Import Export
   -> Enzyme_GPR_298
   Genes: unknown gene

596. Enzyme_GPR_298_Import_Export
   Enzyme_GPR_298 ->
   Genes: unknown gene

597. Enzyme GPR 299 Import Export
   -> Enzyme_GPR_299
   Genes: unknown gene

598. Enzyme_GPR_299_Import_Export
   Enzyme_GPR_299 ->
   Genes: unknown gene

599. Enzyme GPR 300 Import Export
   -> Enzyme_GPR_300
   Genes: unknown gene

600. Enzyme_GPR_300_Import_Export
   Enzyme_GPR_300 ->
   Genes: unknown gene

601. Enzyme GPR 301 Import Export
   -> Enzyme_GPR_301
   Genes: unknown gene

602. Enzyme_GPR_301_Import_Export
   Enzyme_GPR_301 ->
   Genes: unknown gene

603. Enzyme GPR 302 Import Export
   -> Enzyme_GPR_302
   Genes: unknown gene

604. Enzyme_GPR_302_Import_Export
   Enzyme_GPR_302 ->
   Genes: unknown gene

605. Enzyme GPR 303 Import Export
   -> Enzyme_GPR_303
   Genes: unknown gene

606. Enzyme_GPR_303_Import_Export
   Enzyme_GPR_303 ->
   Genes: unknown gene

607. Enzyme GPR 304 Import Export
   -> Enzyme_GPR_304
   Genes: unknown gene

608. Enzyme_GPR_304_Import_Export
   Enzyme_GPR_304 ->
   Genes: unknown gene

609. Enzyme GPR 305 Import Export
   -> Enzyme_GPR_305
   Genes: unknown gene

610. Enzyme_GPR_305_Import_Export
   Enzyme_GPR_305 ->
   Genes: unknown gene

611. Enzyme GPR 306 Import Export
   -> Enzyme_GPR_306
   Genes: unknown gene

612. Enzyme_GPR_306_Import_Export
   Enzyme_GPR_306 ->
   Genes: unknown gene

613. Enzyme GPR 307 Import Export
   -> Enzyme_GPR_307
   Genes: unknown gene

614. Enzyme_GPR_307_Import_Export
   Enzyme_GPR_307 ->
   Genes: unknown gene

615. Enzyme GPR 308 Import Export
   -> Enzyme_GPR_308
   Genes: unknown gene

616. Enzyme_GPR_308_Import_Export
   Enzyme_GPR_308 ->
   Genes: unknown gene

617. Enzyme GPR 309 Import Export
   -> Enzyme_GPR_309
   Genes: unknown gene

618. Enzyme_GPR_309_Import_Export
   Enzyme_GPR_309 ->
   Genes: unknown gene

619. Enzyme GPR 310 Import Export
   -> Enzyme_GPR_310
   Genes: unknown gene

620. Enzyme_GPR_310_Import_Export
   Enzyme_GPR_310 ->
   Genes: unknown gene

621. Enzyme GPR 311 Import Export
   -> Enzyme_GPR_311
   Genes: unknown gene

622. Enzyme_GPR_311_Import_Export
   Enzyme_GPR_311 ->
   Genes: unknown gene

623. Enzyme GPR 312 Import Export
   -> Enzyme_GPR_312
   Genes: unknown gene

624. Enzyme_GPR_312_Import_Export
   Enzyme_GPR_312 ->
   Genes: unknown gene

625. Enzyme GPR 313 Import Export
   -> Enzyme_GPR_313
   Genes: unknown gene

626. Enzyme_GPR_313_Import_Export
   Enzyme_GPR_313 ->
   Genes: unknown gene

627. Enzyme GPR 314 Import Export
   -> Enzyme_GPR_314
   Genes: unknown gene

628. Enzyme_GPR_314_Import_Export
   Enzyme_GPR_314 ->
   Genes: unknown gene

629. Enzyme GPR 315 Import Export
   -> Enzyme_GPR_315
   Genes: unknown gene

630. Enzyme_GPR_315_Import_Export
   Enzyme_GPR_315 ->
   Genes: unknown gene

631. Enzyme GPR 316 Import Export
   -> Enzyme_GPR_316
   Genes: unknown gene

632. Enzyme_GPR_316_Import_Export
   Enzyme_GPR_316 ->
   Genes: unknown gene

633. Enzyme GPR 317 Import Export
   -> Enzyme_GPR_317
   Genes: unknown gene

634. Enzyme_GPR_317_Import_Export
   Enzyme_GPR_317 ->
   Genes: unknown gene

635. Enzyme GPR 318 Import Export
   -> Enzyme_GPR_318
   Genes: unknown gene

636. Enzyme_GPR_318_Import_Export
   Enzyme_GPR_318 ->
   Genes: unknown gene

637. Enzyme GPR 319 Import Export
   -> Enzyme_GPR_319
   Genes: unknown gene

638. Enzyme_GPR_319_Import_Export
   Enzyme_GPR_319 ->
   Genes: unknown gene

639. Enzyme GPR 320 Import Export
   -> Enzyme_GPR_320
   Genes: unknown gene

640. Enzyme_GPR_320_Import_Export
   Enzyme_GPR_320 ->
   Genes: unknown gene

641. Enzyme GPR 321 Import Export
   -> Enzyme_GPR_321
   Genes: unknown gene

642. Enzyme_GPR_321_Import_Export
   Enzyme_GPR_321 ->
   Genes: unknown gene

643. Enzyme GPR 322 Import Export
   -> Enzyme_GPR_322
   Genes: unknown gene

644. Enzyme_GPR_322_Import_Export
   Enzyme_GPR_322 ->
   Genes: unknown gene

645. Enzyme GPR 323 Import Export
   -> Enzyme_GPR_323
   Genes: unknown gene

646. Enzyme_GPR_323_Import_Export
   Enzyme_GPR_323 ->
   Genes: unknown gene

647. Enzyme GPR 324 Import Export
   -> Enzyme_GPR_324
   Genes: unknown gene

648. Enzyme_GPR_324_Import_Export
   Enzyme_GPR_324 ->
   Genes: unknown gene

649. Enzyme GPR 325 Import Export
   -> Enzyme_GPR_325
   Genes: unknown gene

650. Enzyme_GPR_325_Import_Export
   Enzyme_GPR_325 ->
   Genes: unknown gene

651. Enzyme GPR 326 Import Export
   -> Enzyme_GPR_326
   Genes: unknown gene

652. Enzyme_GPR_326_Import_Export
   Enzyme_GPR_326 ->
   Genes: unknown gene

653. Enzyme GPR 327 Import Export
   -> Enzyme_GPR_327
   Genes: unknown gene

654. Enzyme_GPR_327_Import_Export
   Enzyme_GPR_327 ->
   Genes: unknown gene

655. Enzyme GPR 328 Import Export
   -> Enzyme_GPR_328
   Genes: unknown gene

656. Enzyme_GPR_328_Import_Export
   Enzyme_GPR_328 ->
   Genes: unknown gene

657. Enzyme GPR 329 Import Export
   -> Enzyme_GPR_329
   Genes: unknown gene

658. Enzyme_GPR_329_Import_Export
   Enzyme_GPR_329 ->
   Genes: unknown gene

659. Enzyme GPR 330 Import Export
   -> Enzyme_GPR_330
   Genes: unknown gene

660. Enzyme_GPR_330_Import_Export
   Enzyme_GPR_330 ->
   Genes: unknown gene

661. Enzyme GPR 331 Import Export
   -> Enzyme_GPR_331
   Genes: unknown gene

662. Enzyme_GPR_331_Import_Export
   Enzyme_GPR_331 ->
   Genes: unknown gene

663. Enzyme GPR 332 Import Export
   -> Enzyme_GPR_332
   Genes: unknown gene

664. Enzyme_GPR_332_Import_Export
   Enzyme_GPR_332 ->
   Genes: unknown gene

665. Enzyme GPR 333 Import Export
   -> Enzyme_GPR_333
   Genes: unknown gene

666. Enzyme_GPR_333_Import_Export
   Enzyme_GPR_333 ->
   Genes: unknown gene

667. Enzyme GPR 334 Import Export
   -> Enzyme_GPR_334
   Genes: unknown gene

668. Enzyme_GPR_334_Import_Export
   Enzyme_GPR_334 ->
   Genes: unknown gene

669. Enzyme GPR 335 Import Export
   -> Enzyme_GPR_335
   Genes: unknown gene

670. Enzyme_GPR_335_Import_Export
   Enzyme_GPR_335 ->
   Genes: unknown gene

671. Enzyme GPR 336 Import Export
   -> Enzyme_GPR_336
   Genes: unknown gene

672. Enzyme_GPR_336_Import_Export
   Enzyme_GPR_336 ->
   Genes: unknown gene

673. Enzyme GPR 337 Import Export
   -> Enzyme_GPR_337
   Genes: unknown gene

674. Enzyme_GPR_337_Import_Export
   Enzyme_GPR_337 ->
   Genes: unknown gene

675. Enzyme GPR 338 Import Export
   -> Enzyme_GPR_338
   Genes: unknown gene

676. Enzyme_GPR_338_Import_Export
   Enzyme_GPR_338 ->
   Genes: unknown gene

677. Enzyme GPR 339 Import Export
   -> Enzyme_GPR_339
   Genes: unknown gene

678. Enzyme_GPR_339_Import_Export
   Enzyme_GPR_339 ->
   Genes: unknown gene

679. Enzyme GPR 340 Import Export
   -> Enzyme_GPR_340
   Genes: unknown gene

680. Enzyme_GPR_340_Import_Export
   Enzyme_GPR_340 ->
   Genes: unknown gene

681. Enzyme GPR 341 Import Export
   -> Enzyme_GPR_341
   Genes: unknown gene

682. Enzyme_GPR_341_Import_Export
   Enzyme_GPR_341 ->
   Genes: unknown gene

683. Enzyme GPR 342 Import Export
   -> Enzyme_GPR_342
   Genes: unknown gene

684. Enzyme_GPR_342_Import_Export
   Enzyme_GPR_342 ->
   Genes: unknown gene

685. Enzyme GPR 343 Import Export
   -> Enzyme_GPR_343
   Genes: unknown gene

686. Enzyme_GPR_343_Import_Export
   Enzyme_GPR_343 ->
   Genes: unknown gene

687. Enzyme GPR 344 Import Export
   -> Enzyme_GPR_344
   Genes: unknown gene

688. Enzyme_GPR_344_Import_Export
   Enzyme_GPR_344 ->
   Genes: unknown gene

689. Enzyme GPR 345 Import Export
   -> Enzyme_GPR_345
   Genes: unknown gene

690. Enzyme_GPR_345_Import_Export
   Enzyme_GPR_345 ->
   Genes: unknown gene

691. Enzyme GPR 346 Import Export
   -> Enzyme_GPR_346
   Genes: unknown gene

692. Enzyme_GPR_346_Import_Export
   Enzyme_GPR_346 ->
   Genes: unknown gene

693. Enzyme GPR 347 Import Export
   -> Enzyme_GPR_347
   Genes: unknown gene

694. Enzyme_GPR_347_Import_Export
   Enzyme_GPR_347 ->
   Genes: unknown gene

695. Enzyme GPR 348 Import Export
   -> Enzyme_GPR_348
   Genes: unknown gene

696. Enzyme_GPR_348_Import_Export
   Enzyme_GPR_348 ->
   Genes: unknown gene

697. Enzyme GPR 349 Import Export
   -> Enzyme_GPR_349
   Genes: unknown gene

698. Enzyme_GPR_349_Import_Export
   Enzyme_GPR_349 ->
   Genes: unknown gene

699. Enzyme GPR 350 Import Export
   -> Enzyme_GPR_350
   Genes: unknown gene

700. Enzyme_GPR_350_Import_Export
   Enzyme_GPR_350 ->
   Genes: unknown gene

701. Enzyme GPR 351 Import Export
   -> Enzyme_GPR_351
   Genes: unknown gene

702. Enzyme_GPR_351_Import_Export
   Enzyme_GPR_351 ->
   Genes: unknown gene

703. Enzyme GPR 352 Import Export
   -> Enzyme_GPR_352
   Genes: unknown gene

704. Enzyme_GPR_352_Import_Export
   Enzyme_GPR_352 ->
   Genes: unknown gene

705. Enzyme GPR 353 Import Export
   -> Enzyme_GPR_353
   Genes: unknown gene

706. Enzyme_GPR_353_Import_Export
   Enzyme_GPR_353 ->
   Genes: unknown gene

707. Enzyme GPR 354 Import Export
   -> Enzyme_GPR_354
   Genes: unknown gene

708. Enzyme_GPR_354_Import_Export
   Enzyme_GPR_354 ->
   Genes: unknown gene

709. Enzyme GPR 355 Import Export
   -> Enzyme_GPR_355
   Genes: unknown gene

710. Enzyme_GPR_355_Import_Export
   Enzyme_GPR_355 ->
   Genes: unknown gene

711. Enzyme GPR 356 Import Export
   -> Enzyme_GPR_356
   Genes: unknown gene

712. Enzyme_GPR_356_Import_Export
   Enzyme_GPR_356 ->
   Genes: unknown gene

713. Enzyme GPR 357 Import Export
   -> Enzyme_GPR_357
   Genes: unknown gene

714. Enzyme_GPR_357_Import_Export
   Enzyme_GPR_357 ->
   Genes: unknown gene

715. Enzyme GPR 358 Import Export
   -> Enzyme_GPR_358
   Genes: unknown gene

716. Enzyme_GPR_358_Import_Export
   Enzyme_GPR_358 ->
   Genes: unknown gene

717. Enzyme GPR 359 Import Export
   -> Enzyme_GPR_359
   Genes: unknown gene

718. Enzyme_GPR_359_Import_Export
   Enzyme_GPR_359 ->
   Genes: unknown gene

719. Enzyme GPR 360 Import Export
   -> Enzyme_GPR_360
   Genes: unknown gene

720. Enzyme_GPR_360_Import_Export
   Enzyme_GPR_360 ->
   Genes: unknown gene

721. Enzyme GPR 361 Import Export
   -> Enzyme_GPR_361
   Genes: unknown gene

722. Enzyme_GPR_361_Import_Export
   Enzyme_GPR_361 ->
   Genes: unknown gene

723. Enzyme GPR 362 Import Export
   -> Enzyme_GPR_362
   Genes: unknown gene

724. Enzyme_GPR_362_Import_Export
   Enzyme_GPR_362 ->
   Genes: unknown gene

725. Enzyme GPR 363 Import Export
   -> Enzyme_GPR_363
   Genes: unknown gene

726. Enzyme_GPR_363_Import_Export
   Enzyme_GPR_363 ->
   Genes: unknown gene

727. Enzyme GPR 364 Import Export
   -> Enzyme_GPR_364
   Genes: unknown gene

728. Enzyme_GPR_364_Import_Export
   Enzyme_GPR_364 ->
   Genes: unknown gene

729. Enzyme GPR 365 Import Export
   -> Enzyme_GPR_365
   Genes: unknown gene

730. Enzyme_GPR_365_Import_Export
   Enzyme_GPR_365 ->
   Genes: unknown gene

731. Enzyme GPR 366 Import Export
   -> Enzyme_GPR_366
   Genes: unknown gene

732. Enzyme_GPR_366_Import_Export
   Enzyme_GPR_366 ->
   Genes: unknown gene

733. Enzyme GPR 367 Import Export
   -> Enzyme_GPR_367
   Genes: unknown gene

734. Enzyme_GPR_367_Import_Export
   Enzyme_GPR_367 ->
   Genes: unknown gene

735. Enzyme GPR 368 Import Export
   -> Enzyme_GPR_368
   Genes: unknown gene

736. Enzyme_GPR_368_Import_Export
   Enzyme_GPR_368 ->
   Genes: unknown gene

737. Enzyme GPR 369 Import Export
   -> Enzyme_GPR_369
   Genes: unknown gene

738. Enzyme_GPR_369_Import_Export
   Enzyme_GPR_369 ->
   Genes: unknown gene

739. Enzyme GPR 370 Import Export
   -> Enzyme_GPR_370
   Genes: unknown gene

740. Enzyme_GPR_370_Import_Export
   Enzyme_GPR_370 ->
   Genes: unknown gene

741. Enzyme GPR 371 Import Export
   -> Enzyme_GPR_371
   Genes: unknown gene

742. Enzyme_GPR_371_Import_Export
   Enzyme_GPR_371 ->
   Genes: unknown gene

743. Enzyme GPR 372 Import Export
   -> Enzyme_GPR_372
   Genes: unknown gene

744. Enzyme_GPR_372_Import_Export
   Enzyme_GPR_372 ->
   Genes: unknown gene

745. Enzyme GPR 373 Import Export
   -> Enzyme_GPR_373
   Genes: unknown gene

746. Enzyme_GPR_373_Import_Export
   Enzyme_GPR_373 ->
   Genes: unknown gene

747. Enzyme GPR 374 Import Export
   -> Enzyme_GPR_374
   Genes: unknown gene

748. Enzyme_GPR_374_Import_Export
   Enzyme_GPR_374 ->
   Genes: unknown gene

749. Enzyme GPR 375 Import Export
   -> Enzyme_GPR_375
   Genes: unknown gene

750. Enzyme_GPR_375_Import_Export
   Enzyme_GPR_375 ->
   Genes: unknown gene

751. Enzyme GPR 376 Import Export
   -> Enzyme_GPR_376
   Genes: unknown gene

752. Enzyme_GPR_376_Import_Export
   Enzyme_GPR_376 ->
   Genes: unknown gene

753. Enzyme GPR 377 Import Export
   -> Enzyme_GPR_377
   Genes: unknown gene

754. Enzyme_GPR_377_Import_Export
   Enzyme_GPR_377 ->
   Genes: unknown gene

755. Enzyme GPR 378 Import Export
   -> Enzyme_GPR_378
   Genes: unknown gene

756. Enzyme_GPR_378_Import_Export
   Enzyme_GPR_378 ->
   Genes: unknown gene

757. Enzyme GPR 379 Import Export
   -> Enzyme_GPR_379
   Genes: unknown gene

758. Enzyme_GPR_379_Import_Export
   Enzyme_GPR_379 ->
   Genes: unknown gene

759. Enzyme GPR 380 Import Export
   -> Enzyme_GPR_380
   Genes: unknown gene

760. Enzyme_GPR_380_Import_Export
   Enzyme_GPR_380 ->
   Genes: unknown gene

761. Enzyme GPR 381 Import Export
   -> Enzyme_GPR_381
   Genes: unknown gene

762. Enzyme_GPR_381_Import_Export
   Enzyme_GPR_381 ->
   Genes: unknown gene

763. Enzyme GPR 382 Import Export
   -> Enzyme_GPR_382
   Genes: unknown gene

764. Enzyme_GPR_382_Import_Export
   Enzyme_GPR_382 ->
   Genes: unknown gene

765. Enzyme GPR 383 Import Export
   -> Enzyme_GPR_383
   Genes: unknown gene

766. Enzyme_GPR_383_Import_Export
   Enzyme_GPR_383 ->
   Genes: unknown gene

767. Enzyme GPR 384 Import Export
   -> Enzyme_GPR_384
   Genes: unknown gene

768. Enzyme_GPR_384_Import_Export
   Enzyme_GPR_384 ->
   Genes: unknown gene

769. Enzyme GPR 385 Import Export
   -> Enzyme_GPR_385
   Genes: unknown gene

770. Enzyme_GPR_385_Import_Export
   Enzyme_GPR_385 ->
   Genes: unknown gene

771. Enzyme GPR 386 Import Export
   -> Enzyme_GPR_386
   Genes: unknown gene

772. Enzyme_GPR_386_Import_Export
   Enzyme_GPR_386 ->
   Genes: unknown gene

773. Enzyme GPR 387 Import Export
   -> Enzyme_GPR_387
   Genes: unknown gene

774. Enzyme_GPR_387_Import_Export
   Enzyme_GPR_387 ->
   Genes: unknown gene

775. Enzyme GPR 388 Import Export
   -> Enzyme_GPR_388
   Genes: unknown gene

776. Enzyme_GPR_388_Import_Export
   Enzyme_GPR_388 ->
   Genes: unknown gene

777. Enzyme GPR 389 Import Export
   -> Enzyme_GPR_389
   Genes: unknown gene

778. Enzyme_GPR_389_Import_Export
   Enzyme_GPR_389 ->
   Genes: unknown gene

779. Enzyme GPR 390 Import Export
   -> Enzyme_GPR_390
   Genes: unknown gene

780. Enzyme_GPR_390_Import_Export
   Enzyme_GPR_390 ->
   Genes: unknown gene

781. Enzyme GPR 391 Import Export
   -> Enzyme_GPR_391
   Genes: unknown gene

782. Enzyme_GPR_391_Import_Export
   Enzyme_GPR_391 ->
   Genes: unknown gene

783. Enzyme GPR 392 Import Export
   -> Enzyme_GPR_392
   Genes: unknown gene

784. Enzyme_GPR_392_Import_Export
   Enzyme_GPR_392 ->
   Genes: unknown gene

785. Enzyme GPR 393 Import Export
   -> Enzyme_GPR_393
   Genes: unknown gene

786. Enzyme_GPR_393_Import_Export
   Enzyme_GPR_393 ->
   Genes: unknown gene

787. Enzyme GPR 394 Import Export
   -> Enzyme_GPR_394
   Genes: unknown gene

788. Enzyme_GPR_394_Import_Export
   Enzyme_GPR_394 ->
   Genes: unknown gene

789. Enzyme GPR 395 Import Export
   -> Enzyme_GPR_395
   Genes: unknown gene

790. Enzyme_GPR_395_Import_Export
   Enzyme_GPR_395 ->
   Genes: unknown gene

791. Enzyme GPR 396 Import Export
   -> Enzyme_GPR_396
   Genes: unknown gene

792. Enzyme_GPR_396_Import_Export
   Enzyme_GPR_396 ->
   Genes: unknown gene

793. Enzyme GPR 397 Import Export
   -> Enzyme_GPR_397
   Genes: unknown gene

794. Enzyme_GPR_397_Import_Export
   Enzyme_GPR_397 ->
   Genes: unknown gene

795. Enzyme GPR 398 Import Export
   -> Enzyme_GPR_398
   Genes: unknown gene

796. Enzyme_GPR_398_Import_Export
   Enzyme_GPR_398 ->
   Genes: unknown gene

797. Enzyme GPR 399 Import Export
   -> Enzyme_GPR_399
   Genes: unknown gene

798. Enzyme_GPR_399_Import_Export
   Enzyme_GPR_399 ->
   Genes: unknown gene

799. Enzyme GPR 400 Import Export
   -> Enzyme_GPR_400
   Genes: unknown gene

800. Enzyme_GPR_400_Import_Export
   Enzyme_GPR_400 ->
   Genes: unknown gene

801. Enzyme GPR 401 Import Export
   -> Enzyme_GPR_401
   Genes: unknown gene

802. Enzyme_GPR_401_Import_Export
   Enzyme_GPR_401 ->
   Genes: unknown gene

803. Enzyme GPR 402 Import Export
   -> Enzyme_GPR_402
   Genes: unknown gene

804. Enzyme_GPR_402_Import_Export
   Enzyme_GPR_402 ->
   Genes: unknown gene

805. Enzyme GPR 403 Import Export
   -> Enzyme_GPR_403
   Genes: unknown gene

806. Enzyme_GPR_403_Import_Export
   Enzyme_GPR_403 ->
   Genes: unknown gene

807. Enzyme GPR 404 Import Export
   -> Enzyme_GPR_404
   Genes: unknown gene

808. Enzyme_GPR_404_Import_Export
   Enzyme_GPR_404 ->
   Genes: unknown gene

809. Enzyme GPR 405 Import Export
   -> Enzyme_GPR_405
   Genes: unknown gene

810. Enzyme_GPR_405_Import_Export
   Enzyme_GPR_405 ->
   Genes: unknown gene

811. Enzyme GPR 406 Import Export
   -> Enzyme_GPR_406
   Genes: unknown gene

812. Enzyme_GPR_406_Import_Export
   Enzyme_GPR_406 ->
   Genes: unknown gene

813. Enzyme GPR 407 Import Export
   -> Enzyme_GPR_407
   Genes: unknown gene

814. Enzyme_GPR_407_Import_Export
   Enzyme_GPR_407 ->
   Genes: unknown gene

815. Enzyme GPR 408 Import Export
   -> Enzyme_GPR_408
   Genes: unknown gene

816. Enzyme_GPR_408_Import_Export
   Enzyme_GPR_408 ->
   Genes: unknown gene

817. Enzyme GPR 409 Import Export
   -> Enzyme_GPR_409
   Genes: unknown gene

818. Enzyme_GPR_409_Import_Export
   Enzyme_GPR_409 ->
   Genes: unknown gene

819. Enzyme GPR 410 Import Export
   -> Enzyme_GPR_410
   Genes: unknown gene

820. Enzyme_GPR_410_Import_Export
   Enzyme_GPR_410 ->
   Genes: unknown gene

821. Enzyme GPR 411 Import Export
   -> Enzyme_GPR_411
   Genes: unknown gene

822. Enzyme_GPR_411_Import_Export
   Enzyme_GPR_411 ->
   Genes: unknown gene

823. Enzyme GPR 412 Import Export
   -> Enzyme_GPR_412
   Genes: unknown gene

824. Enzyme_GPR_412_Import_Export
   Enzyme_GPR_412 ->
   Genes: unknown gene

825. Enzyme GPR 413 Import Export
   -> Enzyme_GPR_413
   Genes: unknown gene

826. Enzyme_GPR_413_Import_Export
   Enzyme_GPR_413 ->
   Genes: unknown gene

827. Enzyme GPR 414 Import Export
   -> Enzyme_GPR_414
   Genes: unknown gene

828. Enzyme_GPR_414_Import_Export
   Enzyme_GPR_414 ->
   Genes: unknown gene

829. Enzyme GPR 415 Import Export
   -> Enzyme_GPR_415
   Genes: unknown gene

830. Enzyme_GPR_415_Import_Export
   Enzyme_GPR_415 ->
   Genes: unknown gene

831. Enzyme GPR 416 Import Export
   -> Enzyme_GPR_416
   Genes: unknown gene

832. Enzyme_GPR_416_Import_Export
   Enzyme_GPR_416 ->
   Genes: unknown gene

833. Enzyme GPR 417 Import Export
   -> Enzyme_GPR_417
   Genes: unknown gene

834. Enzyme_GPR_417_Import_Export
   Enzyme_GPR_417 ->
   Genes: unknown gene

835. Enzyme GPR 418 Import Export
   -> Enzyme_GPR_418
   Genes: unknown gene

836. Enzyme_GPR_418_Import_Export
   Enzyme_GPR_418 ->
   Genes: unknown gene

837. Enzyme GPR 419 Import Export
   -> Enzyme_GPR_419
   Genes: unknown gene

838. Enzyme_GPR_419_Import_Export
   Enzyme_GPR_419 ->
   Genes: unknown gene

839. Enzyme GPR 420 Import Export
   -> Enzyme_GPR_420
   Genes: unknown gene

840. Enzyme_GPR_420_Import_Export
   Enzyme_GPR_420 ->
   Genes: unknown gene

841. Enzyme GPR 421 Import Export
   -> Enzyme_GPR_421
   Genes: unknown gene

842. Enzyme_GPR_421_Import_Export
   Enzyme_GPR_421 ->
   Genes: unknown gene

843. Enzyme GPR 422 Import Export
   -> Enzyme_GPR_422
   Genes: unknown gene

844. Enzyme_GPR_422_Import_Export
   Enzyme_GPR_422 ->
   Genes: unknown gene

845. Enzyme GPR 423 Import Export
   -> Enzyme_GPR_423
   Genes: unknown gene

846. Enzyme_GPR_423_Import_Export
   Enzyme_GPR_423 ->
   Genes: unknown gene

847. Enzyme GPR 424 Import Export
   -> Enzyme_GPR_424
   Genes: unknown gene

848. Enzyme_GPR_424_Import_Export
   Enzyme_GPR_424 ->
   Genes: unknown gene

849. Enzyme GPR 425 Import Export
   -> Enzyme_GPR_425
   Genes: unknown gene

850. Enzyme_GPR_425_Import_Export
   Enzyme_GPR_425 ->
   Genes: unknown gene

851. Enzyme GPR 426 Import Export
   -> Enzyme_GPR_426
   Genes: unknown gene

852. Enzyme_GPR_426_Import_Export
   Enzyme_GPR_426 ->
   Genes: unknown gene

853. Enzyme GPR 427 Import Export
   -> Enzyme_GPR_427
   Genes: unknown gene

854. Enzyme_GPR_427_Import_Export
   Enzyme_GPR_427 ->
   Genes: unknown gene

855. Enzyme GPR 428 Import Export
   -> Enzyme_GPR_428
   Genes: unknown gene

856. Enzyme_GPR_428_Import_Export
   Enzyme_GPR_428 ->
   Genes: unknown gene

857. Enzyme GPR 429 Import Export
   -> Enzyme_GPR_429
   Genes: unknown gene

858. Enzyme_GPR_429_Import_Export
   Enzyme_GPR_429 ->
   Genes: unknown gene

859. Enzyme GPR 430 Import Export
   -> Enzyme_GPR_430
   Genes: unknown gene

860. Enzyme_GPR_430_Import_Export
   Enzyme_GPR_430 ->
   Genes: unknown gene

861. Enzyme GPR 431 Import Export
   -> Enzyme_GPR_431
   Genes: unknown gene

862. Enzyme_GPR_431_Import_Export
   Enzyme_GPR_431 ->
   Genes: unknown gene

863. Enzyme GPR 432 Import Export
   -> Enzyme_GPR_432
   Genes: unknown gene

864. Enzyme_GPR_432_Import_Export
   Enzyme_GPR_432 ->
   Genes: unknown gene

865. Enzyme GPR 433 Import Export
   -> Enzyme_GPR_433
   Genes: unknown gene

866. Enzyme_GPR_433_Import_Export
   Enzyme_GPR_433 ->
   Genes: unknown gene

867. Enzyme GPR 434 Import Export
   -> Enzyme_GPR_434
   Genes: unknown gene

868. Enzyme_GPR_434_Import_Export
   Enzyme_GPR_434 ->
   Genes: unknown gene

869. Enzyme GPR 435 Import Export
   -> Enzyme_GPR_435
   Genes: unknown gene

870. Enzyme_GPR_435_Import_Export
   Enzyme_GPR_435 ->
   Genes: unknown gene

871. Enzyme GPR 436 Import Export
   -> Enzyme_GPR_436
   Genes: unknown gene

872. Enzyme_GPR_436_Import_Export
   Enzyme_GPR_436 ->
   Genes: unknown gene

873. Enzyme GPR 437 Import Export
   -> Enzyme_GPR_437
   Genes: unknown gene

874. Enzyme_GPR_437_Import_Export
   Enzyme_GPR_437 ->
   Genes: unknown gene

875. Enzyme GPR 438 Import Export
   -> Enzyme_GPR_438
   Genes: unknown gene

876. Enzyme_GPR_438_Import_Export
   Enzyme_GPR_438 ->
   Genes: unknown gene

877. Enzyme GPR 439 Import Export
   -> Enzyme_GPR_439
   Genes: unknown gene

878. Enzyme_GPR_439_Import_Export
   Enzyme_GPR_439 ->
   Genes: unknown gene

879. Enzyme GPR 440 Import Export
   -> Enzyme_GPR_440
   Genes: unknown gene

880. Enzyme_GPR_440_Import_Export
   Enzyme_GPR_440 ->
   Genes: unknown gene

881. Enzyme GPR 441 Import Export
   -> Enzyme_GPR_441
   Genes: unknown gene

882. Enzyme_GPR_441_Import_Export
   Enzyme_GPR_441 ->
   Genes: unknown gene

883. Enzyme GPR 442 Import Export
   -> Enzyme_GPR_442
   Genes: unknown gene

884. Enzyme_GPR_442_Import_Export
   Enzyme_GPR_442 ->
   Genes: unknown gene

885. Enzyme GPR 443 Import Export
   -> Enzyme_GPR_443
   Genes: unknown gene

886. Enzyme_GPR_443_Import_Export
   Enzyme_GPR_443 ->
   Genes: unknown gene

887. Enzyme GPR 444 Import Export
   -> Enzyme_GPR_444
   Genes: unknown gene

888. Enzyme_GPR_444_Import_Export
   Enzyme_GPR_444 ->
   Genes: unknown gene

889. Enzyme GPR 445 Import Export
   -> Enzyme_GPR_445
   Genes: unknown gene

890. Enzyme_GPR_445_Import_Export
   Enzyme_GPR_445 ->
   Genes: unknown gene

891. Enzyme GPR 446 Import Export
   -> Enzyme_GPR_446
   Genes: unknown gene

892. Enzyme_GPR_446_Import_Export
   Enzyme_GPR_446 ->
   Genes: unknown gene

893. Enzyme GPR 447 Import Export
   -> Enzyme_GPR_447
   Genes: unknown gene

894. Enzyme_GPR_447_Import_Export
   Enzyme_GPR_447 ->
   Genes: unknown gene

895. Enzyme GPR 448 Import Export
   -> Enzyme_GPR_448
   Genes: unknown gene

896. Enzyme_GPR_448_Import_Export
   Enzyme_GPR_448 ->
   Genes: unknown gene

897. Enzyme GPR 449 Import Export
   -> Enzyme_GPR_449
   Genes: unknown gene

898. Enzyme_GPR_449_Import_Export
   Enzyme_GPR_449 ->
   Genes: unknown gene

899. Enzyme GPR 450 Import Export
   -> Enzyme_GPR_450
   Genes: unknown gene

900. Enzyme_GPR_450_Import_Export
   Enzyme_GPR_450 ->
   Genes: unknown gene

901. Enzyme GPR 451 Import Export
   -> Enzyme_GPR_451
   Genes: unknown gene

902. Enzyme_GPR_451_Import_Export
   Enzyme_GPR_451 ->
   Genes: unknown gene

903. Enzyme GPR 452 Import Export
   -> Enzyme_GPR_452
   Genes: unknown gene

904. Enzyme_GPR_452_Import_Export
   Enzyme_GPR_452 ->
   Genes: unknown gene

905. Enzyme GPR 453 Import Export
   -> Enzyme_GPR_453
   Genes: unknown gene

906. Enzyme_GPR_453_Import_Export
   Enzyme_GPR_453 ->
   Genes: unknown gene

907. Enzyme GPR 454 Import Export
   -> Enzyme_GPR_454
   Genes: unknown gene

908. Enzyme_GPR_454_Import_Export
   Enzyme_GPR_454 ->
   Genes: unknown gene

909. Enzyme GPR 455 Import Export
   -> Enzyme_GPR_455
   Genes: unknown gene

910. Enzyme_GPR_455_Import_Export
   Enzyme_GPR_455 ->
   Genes: unknown gene

911. Enzyme GPR 456 Import Export
   -> Enzyme_GPR_456
   Genes: unknown gene

912. Enzyme_GPR_456_Import_Export
   Enzyme_GPR_456 ->
   Genes: unknown gene

913. Enzyme GPR 457 Import Export
   -> Enzyme_GPR_457
   Genes: unknown gene

914. Enzyme_GPR_457_Import_Export
   Enzyme_GPR_457 ->
   Genes: unknown gene

915. Enzyme GPR 458 Import Export
   -> Enzyme_GPR_458
   Genes: unknown gene

916. Enzyme_GPR_458_Import_Export
   Enzyme_GPR_458 ->
   Genes: unknown gene

917. Enzyme GPR 459 Import Export
   -> Enzyme_GPR_459
   Genes: unknown gene

918. Enzyme_GPR_459_Import_Export
   Enzyme_GPR_459 ->
   Genes: unknown gene

919. Enzyme GPR 460 Import Export
   -> Enzyme_GPR_460
   Genes: unknown gene

920. Enzyme_GPR_460_Import_Export
   Enzyme_GPR_460 ->
   Genes: unknown gene

921. Enzyme GPR 461 Import Export
   -> Enzyme_GPR_461
   Genes: unknown gene

922. Enzyme_GPR_461_Import_Export
   Enzyme_GPR_461 ->
   Genes: unknown gene

923. Enzyme GPR 462 Import Export
   -> Enzyme_GPR_462
   Genes: unknown gene

924. Enzyme_GPR_462_Import_Export
   Enzyme_GPR_462 ->
   Genes: unknown gene

925. Enzyme GPR 463 Import Export
   -> Enzyme_GPR_463
   Genes: unknown gene

926. Enzyme_GPR_463_Import_Export
   Enzyme_GPR_463 ->
   Genes: unknown gene

927. Enzyme GPR 464 Import Export
   -> Enzyme_GPR_464
   Genes: unknown gene

928. Enzyme_GPR_464_Import_Export
   Enzyme_GPR_464 ->
   Genes: unknown gene

929. Enzyme GPR 465 Import Export
   -> Enzyme_GPR_465
   Genes: unknown gene

930. Enzyme_GPR_465_Import_Export
   Enzyme_GPR_465 ->
   Genes: unknown gene

931. Enzyme GPR 466 Import Export
   -> Enzyme_GPR_466
   Genes: unknown gene

932. Enzyme_GPR_466_Import_Export
   Enzyme_GPR_466 ->
   Genes: unknown gene

933. Enzyme GPR 467 Import Export
   -> Enzyme_GPR_467
   Genes: unknown gene

934. Enzyme_GPR_467_Import_Export
   Enzyme_GPR_467 ->
   Genes: unknown gene

935. Enzyme GPR 468 Import Export
   -> Enzyme_GPR_468
   Genes: unknown gene

936. Enzyme_GPR_468_Import_Export
   Enzyme_GPR_468 ->
   Genes: unknown gene

937. Enzyme GPR 469 Import Export
   -> Enzyme_GPR_469
   Genes: unknown gene

938. Enzyme_GPR_469_Import_Export
   Enzyme_GPR_469 ->
   Genes: unknown gene

939. Enzyme GPR 470 Import Export
   -> Enzyme_GPR_470
   Genes: unknown gene